1236608.7 (emmamglass/Bacterial_Pathogens_GENRE_Database): Nitrogen metabolism
Organism: Moraxella catarrhalis BBH18
10 reactions and 21 genes.
The model file names no subsystems; reactions are grouped by the subsystem or pathway that their identifiers have in BiGG, VMH, KEGG or MetaCyc, so a group may be only a fragment of its pathway.
Gene identifiers with a prefix, such as amc:MADE_1001325, appear to be sequence matches in KEGG and can belong to other species.

1. Nitrile aminohydrolase, EC 3.5.5.1, 3.5.5.2, 3.5.5.5
   R-CN + 2 H2O <=> NH3 + Carboxylic acid  (cytosol)
   Genes: amc:MADE_1001325

2. reduced ferredoxin:dinitrogen oxidoreductase (ATP-hydrolysing), EC 1.18.6.1
   N2 + 8 Reducedferredoxin + 16 H2O + 16 ATP <=> 8 Oxidizedferredoxin + H2 + 16 ADP + 16 Phosphate + 2 NH3 + 6 H+  (cytosol)
   Genes: dku:Desku_2205 or pdu:PDUR_13315 or cbe:Cbei_1999

3. ATP:carbamate phosphotransferase, EC 2.7.2.2
   Carbamate + ATP <=> ADP + Carbamoylphosphate  (cytosol)
   Genes: mct:MCR_1126 or mct:MCR_1119 or haxi:HAALTHF_04080n

4. ammonia:ferricytochrome-c oxidoreductase, EC 1.7.2.2
   6 Cytochrome c3+ + 2 H2O + NH3 <=> Nitrite + 6 Cytochrome c2+ + 7 H+  (cytosol)
   Genes: cyo:CD187_22175 or prag:EKN56_20175

5. Nitrite Reductase (No-Forming), EC 1.7.2.1
   H+ + Nitrite + Cytochrome c2+ <=> NO + H2O + Cytochrome c3+  (cytosol)
   Genes: mct:MCR_0135 or put:PT7_3282

6. Nitrogen:Ferricytochrome-C Oxidoreductase (N2O-Forming)
   H2O + 2 Cytochrome c3+ + N2 <=> 2 H+ + 2 Cytochrome c2+ + Nitrous oxide  (cytosol)

7. Nitrous-Oxide:Ferricytochrome-C Oxidoreductase, EC 1.7.2.5
   2 NO + AH2 <=> Nitrous oxide + H2O + A  (cytosol)
   Genes: skl:C7J89_08795 or mag:amb2944 or mct:MCR_0131

8. nitrite:acceptor oxidoreductase, EC 1.7.99.4
   H2O + Nitrite + A <=> Nitrate + AH2  (cytosol)
   Genes: sec:SCH_1578 or mct:MCR_0747 or mct:MCR_0749 or vct:JV59_18560 or csz:CSSP291_07365 or mct:MCR_0746

9. Nitric-Oxide:Oxidized Azurin Oxidoreductase, EC 1.7.2.1
   Oxidized azurin + H2O + NO <=> Reduced azurin + H+ + Nitrite  (cytosol)
   Genes: mct:MCR_0135 or put:PT7_3282

10. ammonium-hydroxide:NADP+ oxidoreductase, EC 1.7.1.4
   3 NADH + 4 H+ + Nitrite => NH4OH + H2O + 3 NAD  (cytosol)
   Genes: aprs:BI364_15200

Genes: cyo:CD187_22175, prag:EKN56_20175, amc:MADE_1001325, mct:MCR_0135, put:PT7_3282, sec:SCH_1578, mct:MCR_0747, mct:MCR_0749, vct:JV59_18560, csz:CSSP291_07365, mct:MCR_0746, dku:Desku_2205, pdu:PDUR_13315, cbe:Cbei_1999, skl:C7J89_08795, mag:amb2944, mct:MCR_0131, aprs:BI364_15200, mct:MCR_1126, mct:MCR_1119, haxi:HAALTHF_04080n